Path2Models BMID000000140393: Nicotinate and nicotinamide metabolism
Organism: Francisella tularensis subsp. tularensis (strain SCHU S4 / Schu 4)
14 reactions and 9 genes.
The model assigns no subsystems; reactions are grouped by the KEGG pathway of their KEGG reaction, so a group may be only a fragment of its pathway. Arrows are two-way because the pipeline did not curate directions.

1. L-aspartate:oxygen oxidoreductase, EC 1.4.3.16
   H(+) + hydrogen peroxide + Iminoaspartate ⇌ dioxygen + L-aspartate(1-)  (intracellular)
   Genes: FTT_1467c

2. L-aspartate:NADP+ oxidoreductase (deaminating), EC 1.4.1.21
   H(+) + H(+) + Iminoaspartate + NADPH ⇌ L-aspartate(1-) + NADP(+)  (intracellular)
   Genes: FTT_1467c

3. L-aspartate:NAD+ oxidoreductase (deaminating), EC 1.4.1.21
   H(+) + H(+) + NADH(2-) + Iminoaspartate ⇌ L-aspartate(1-) + NAD(+)  (intracellular)
   Genes: FTT_1467c

4. deamido-NAD+:ammonia ligase (AMP-forming), EC 6.3.1.5, 6.3.5.1
   H(+) + diphosphate(3-) + AMP + NAD(+) ⇌ NH4(+) + ATP + deamido-NAD(2-)  (intracellular)
   Genes: FTT_1259

5. ATP:nicotinamide-nucleotide adenylyltransferase, EC 2.7.7.1, 2.7.7.18
   H(+) + nicotinate beta-D-ribonucleotide + ATP ⇌ diphosphate(3-) + deamido-NAD(2-)  (intracellular)
   Genes: FTT_0386

6. Deamido-NAD+:L-glutamine amido-ligase (AMP-forming), EC 6.3.1.5, 6.3.5.1
   H2O + ATP + deamido-NAD(2-) + L-glutamine zwitterion ⇌ H(+) + diphosphate(3-) + AMP + NAD(+) + L-glutamate  (intracellular)
   Genes: FTT_1259

7. ATP:nicotinamide-nucleotide adenylyltransferase, EC 2.7.7.1, 2.7.7.18
   H(+) + ATP + beta-nicotinamide D-ribonucleotide ⇌ diphosphate(3-) + NAD(+)  (intracellular)
   Genes: FTT_0386

8. ATP:NAD+ 2'-phosphotransferase, EC 2.7.1.23
   H(+) + NADP(+) + ADP ⇌ ATP + NAD(+)  (intracellular)
   Genes: FTT_1432c or FTT_0684c

9. NADPH:NAD+ oxidoreductase, EC 1.6.1.1, 1.6.1.2
   NADPH + NAD(+) ⇌ NADH(2-) + NADP(+)  (intracellular)
   Genes: FTT_0684c or FTT_1432c

10. Nicotinate-nucleotide:pyrophosphate phosphoribosyltransferase (carboxylating), EC 2.4.2.19
   2 H(+) + 5-phosphoribosyl diphosphate + quinolinate(2-) ⇌ diphosphate(3-) + CO(2) + nicotinate beta-D-ribonucleotide  (intracellular)
   Genes: FTT_1468c

11. Nicotinate D-ribonucleotide:diphosphate phosphoribosyltransferase, EC 2.4.2.11
   H(+) + nicotinate + 5-phosphoribosyl diphosphate ⇌ diphosphate(3-) + nicotinate beta-D-ribonucleotide  (intracellular)
   Genes: FTT_1534c

12. glycerone phosphate:iminosuccinate alkyltransferase (cyclizing), EC 2.5.1.72
   Iminoaspartate + glycerone phosphate ⇌ 2 H2O + quinolinate(2-) + phosphate  (intracellular)
   Genes: FTT_1469c

13. Nicotinate D-ribonucleoside:orthophosphate ribosyltransferase, EC 2.4.2.1
   H(+) + nicotinate + alpha-D-ribose 1-phosphate(2-) ⇌ beta-D-ribosylnicotinate + phosphate  (intracellular)
   Genes: FTT_0766

14. N-Ribosylnicotinamide:orthophosphate ribosyltransferase, EC 2.4.2.1
   H(+) + nicotinamide + alpha-D-ribose 1-phosphate(2-) ⇌ beta-nicotinamide D-riboside + phosphate  (intracellular)
   Genes: FTT_0766

Genes: FTT_1467c, FTT_1469c, FTT_1468c, FTT_0766, FTT_0386, FTT_1259, FTT_1534c, FTT_1432c, FTT_0684c